1502.338 (emmamglass/PATHGENN): Thiamine metabolism
Organism: Clostridium perfringens
9 reactions and 12 genes.
The model file names no subsystems; reactions are grouped by the subsystem or pathway that their identifiers have in BiGG, VMH, KEGG or MetaCyc, so a group may be only a fragment of its pathway.
The model names genes by KEGG entries, such as mba:Mbar_A3319. These are probably homologs, not this organism's own genes.

1. Hydroxyethylthiazole Kinase (rxn31983_c), EC 2.7.1.50
   4-Methyl-5--2-hydroxyethyl-thiazole + ATP ⇌ 4-Methyl-5--2-phosphoethyl-thiazole + ADP + H+  (cytosol)
   Genes: mba:Mbar_A3319 or cpf:CPF_1544

2. Tmp-Ppase (rxn29006_c), EC 2.5.1.3
   H+ + 4-Methyl-5--2-phosphoethyl-thiazole + 4-Amino-2-methyl-5-diphosphomethylpyrimidine ⇌ Thiamine phosphate + PPi  (cytosol)
   Genes: pbj:VN24_01925 or cpe:CPE1336 or cpe:CPE1599

3. Rxnqt-4191.D (rxn33098_c), EC 3.1.3.-, 3.1.3.100, 3.1.3.2
   H2O + Thiamine phosphate → Phosphate + H+ + Thiamin  (cytosol)
   Genes: psuu:Psuf_007680 or cpe:CPE1737 or llm:llmg_1854

4. Thiamine Pyrophosphokinase (rxn32226_c), EC 2.7.6.2
   Thiamin + ATP ⇌ TPP + AMP + H+  (cytosol)
   Genes: cpf:CPF_1988

5. Thiamin Diphosphate Phosphohydrolase (rxn31790_c), EC 3.6.1.15
   H2O + TPP ⇌ Phosphate + H+ + Thiamine phosphate  (cytosol)
   Genes: psuu:Psuf_007680 or cpe:CPE1737

6. ATP:thiamine phosphotransferase (rxn01538_c), EC 2.7.1.89
   ADP + Thiamine phosphate → ATP + Thiamin  (cytosol)
   Genes: zal:AZF00_06200

7. 1-Deoxy-D-Xylulose-5-Phosphate Synthase (rxn27845_c), EC 2.2.1.7
   Pyruvate + H+ + Glyceraldehyde3-phosphate → 1-deoxy-D-xylulose5-phosphate + CO2  (cytosol)
   Genes: cpe:CPE1819

8. Hydroxymethylpyrimidine Kinase (Phosphorylating) (rxn28046_c), EC 2.7.1.49
   Toxopyrimidine + ATP ⇌ ADP + H+ + 4-Amino-5-phosphomethyl-2-methylpyrimidine  (cytosol)
   Genes: cpr:CPR_1338

9. Hydroxymethylpyrimidine Phosphokinase (rxn28109_c), EC 2.7.4.7
   4-Amino-5-phosphomethyl-2-methylpyrimidine + ATP ⇌ 4-Amino-2-methyl-5-diphosphomethylpyrimidine + ADP  (cytosol)
   Genes: cpr:CPR_1338